# Cardiolipin Biosynthesis CL(22:5(4Z,7Z,10Z,13Z,16Z)/16:0/18:4(6Z,9Z,12Z,15Z)/18:4(6Z,9Z,12Z,15Z)) (SMP0233916, PW235661)

Organism: Homo sapiens
Category: Metabolite Pathway / Metabolic

## Description
Cardiolipin (CL) is an important component of the inner mitochondrial membrane where it constitutes about 20% of the total lipid composition. It is essential for the optimal function of numerous enzymes that are involved in mitochondrial energy metabolism (Wikipedia). Cardiolipin biosynthesis occurs mainly in the mitochondria, but there also exists an alternative synthesis route for CDP-diacylglycerol that takes place in the endoplasmic reticulum. This second route may supplement this pathway. All membrane-localized enzymes are coloured dark green in the image. First, dihydroxyacetone phosphate (or glycerone phosphate) from glycolysis is used by the cytosolic enzyme glycerol-3-phosphate dehydrogenase [NAD(+)] to synthesize sn-glycerol 3-phosphate. Second, the mitochondrial outer membrane enzyme glycerol-3-phosphate acyltransferase esterifies an acyl-group to the sn-1 position of sn-glycerol 3-phosphate to form 1-acyl-sn-glycerol 3-phosphate (lysophosphatidic acid or LPA). Third, the enzyme 1-acyl-sn-glycerol-3-phosphate acyltransferase converts LPA into phosphatidic acid (PA or 1,2-diacyl-sn-glycerol 3-phosphate) by esterifying an acyl-group to the sn-2 position of the glycerol backbone. PA is then transferred to the inner mitochondrial membrane to continue cardiolipin synthesis. Fourth, magnesium-dependent phosphatidate cytidylyltransferase catalyzes the conversion of PA into CDP-diacylglycerol. Fifth, CDP-diacylglycerol--glycerol-3-phosphate 3-phosphatidyltransferase synthesizes phosphatidylglycerophosphate (PGP). Sixth, phosphatidylglycerophosphatase and protein-tyrosine phosphatase dephosphorylates PGP to form phosphatidylglycerol (PG). Last, cardiolipin synthase catalyzes the synthesis of cardiolipin by transferring a phosphatidyl group from a second CDP-diacylglycerol to PG. It requires a divalent metal cation cofactor.

## Reactions among these elements
1. Cytidine triphosphate + PA(22:5(4Z,7Z,10Z,13Z,16Z)/16:0) => Pyrophosphate + CDP-DG(22:5(4Z,7Z,10Z,13Z,16Z)/16:0); catalysed by Phosphatidate cytidylyltransferase 2 (CDS2)
2. Dihydroxyacetone phosphate + NADH => Glycerol 3-phosphate + NAD; catalysed by Glycerol-3-phosphate dehydrogenase [NAD(+)], cytoplasmic (GPD1)
3. CDP-DG(22:5(4Z,7Z,10Z,13Z,16Z)/16:0) + Glycerol 3-phosphate => PGP(22:5(4Z,7Z,10Z,13Z,16Z)/16:0) + Cytidine monophosphate; catalysed by CDP-diacylglycerol--glycerol-3-phosphate 3-phosphatidyltransferase, mitochondrial (PGS1)
4. Osbondoyl-CoA + Glycerol 3-phosphate => Coenzyme A + LysoPA(22:5(4Z,7Z,10Z,13Z,16Z)/0:0); catalysed by Glycerol-3-phosphate acyltransferase (GPAM)

## Proteins
Glycerol-3-phosphate dehydrogenase [NAD(+)], cytoplasmic (GPD1, P21695); 1-Acyl-sn-glycerol-3-phosphate acyltransferase epsilon (AGPAT5, Q9NUQ2); Phosphatidate cytidylyltransferase 2 (CDS2, O95674); CDP-diacylglycerol--glycerol-3-phosphate 3-phosphatidyltransferase, mitochondrial (PGS1, Q32NB8); Phosphatidylglycerophosphatase and protein-tyrosine phosphatase 1 (PTPMT1, Q8WUK0); Cardiolipin synthase (CRLS1, Q9UJA2); Glycerol-3-phosphate acyltransferase

## Genes in the diagram
GPAM

## Metabolites
CDP-DG(22:5(4Z,7Z,10Z,13Z,16Z)/16:0); Coenzyme A; Cytidine monophosphate; Cytidine triphosphate; Dihydroxyacetone phosphate; Glycerol 3-phosphate; Hydrogen Ion; LysoPA(22:5(4Z,7Z,10Z,13Z,16Z)/0:0); NAD; NADH; Osbondoyl-CoA; PA(22:5(4Z,7Z,10Z,13Z,16Z)/16:0); PG(16:0/16:0); PGP(22:5(4Z,7Z,10Z,13Z,16Z)/16:0); Phosphate; Pyrophosphate; Water

## References
PMID 16678169, PMID 21173190, PMID 22409430, PMID 18238778, PMID 24549054, PMID 7772607, PMID 14702039, PMID 17974005